Skeletal Muscle ['T3(81416)'] (ACabbia/tissueModels-distance): Arginine and proline metabolism
Organism: an organism or community that the file does not name
14 reactions and 11 genes.
The model file names no subsystems; reactions are grouped by the subsystem or pathway that their identifiers have in BiGG, VMH, KEGG or MetaCyc, so a group may be only a fragment of its pathway.

reaction | equation | compartment | EC | gene rule | PMID
Aminobutyraldehyde dehydrogenase | 4-ammoniobutanal + water + NAD(1-) -> gamma-aminobutyric acid + 2 proton + NADH(2-) | cytoplasm | 1.2.1.-, 1.2.1.19, 1.2.1.3 | HGNC:412 | -
adenosylmethionine decarboxylase | S-adenosyl-L-methionine + proton -> S-adenosylmethioninaminium + carbon dioxide | cytoplasm | 4.1.1.50 | HGNC:457 | -
spermidine synthase | S-adenosylmethioninaminium + 1,4-butanediammonium -> 5'-S-methyl-5'-thioadenosine + proton + spermidine(3+) | cytoplasm | 2.5.1.16 | HGNC:11296 | -
arginine decarboxylase (m) | L-argininium(1+) + proton -> agmatinium(2+) + carbon dioxide | mitochondrion | 4.1.1.19 | HGNC:29957 | -
agmatinase (m) | agmatinium(2+) + water -> 1,4-butanediammonium + Urea | mitochondrion | 3.5.3.11 | HGNC:18407 | -
argininosuccinate synthase | L-aspartate(1-) + ATP(4-) + L-citrulline -> AMP(2-) + (N(omega)-L-arginino)succinate(1-) + proton + diphosphate(3-) | cytoplasm | 6.3.4.5 | HGNC:758 | -
argininosuccinate lyase | (N(omega)-L-arginino)succinate(1-) <-> L-argininium(1+) + fumarate(2-) | cytoplasm | 4.3.2.1 | HGNC:746 | -
Ornithine Decarboxylase | proton + ornithine -> carbon dioxide + 1,4-butanediammonium | cytoplasm | 4.1.1.17 | HGNC:8109 | -
L-1-pyrroline-3-hydroxy-5-carboxylate dehydrogenase | (3R,5S)-1-pyrroline-3-hydroxy-5-carboxylic acid + 2 water + NAD(1-) -> erythro-4-hydroxy-L-glutamate(1-) + proton + NADH(2-) | mitochondrion | 1.2.1.88, 1.5.1, 1.5.1.12 | HGNC:406 | -
L-erythro-4-Hydroxyglutamate:2-oxoglutarate aminotransferase 2, mitochondrial | erythro-4-hydroxy-L-glutamate(1-) + oxaloacetate(2-) -> 4-hydroxy-2-oxoglutarate(2-) + L-aspartate(1-) | mitochondrion | - | HGNC:4433 | -
2-dehydro-3-deoxy-phosphogluconate aldolase, mitochondrial | 4-hydroxy-2-oxoglutarate(2-) <-> glyoxylate + pyruvate | mitochondrion | 4.1.3.16, 4.1.3.42 | - | -
L-erythro-4-Hydroxyglutamate:2-oxoglutarate aminotransferase, mitochondrial | 2-oxoglutarate(2-) + erythro-4-hydroxy-L-glutamate(1-) -> 4-hydroxy-2-oxoglutarate(2-) + L-glutamate(1-) | mitochondrion | 2.6.1.23 | HGNC:4433 | -
pyrroline-5-carboxylate reductase (m) | 1-pyrroline-5-carboxylate + 2 proton + NADPH(4-) -> NADP(3-) + L-proline | mitochondrion | 1.5.1.2 | HGNC:9721 | -
L-1-Pyrroline-3-hydroxy-5-carboxylate:NADP+ oxidoreductase Arginine and proline metabolism EC:1.5.1.12 | (3R,5S)-1-pyrroline-3-hydroxy-5-carboxylic acid + 2 water + NADP(3-) -> erythro-4-hydroxy-L-glutamate(1-) + proton + NADPH(4-) | mitochondrion | 1.2.1.88 | HGNC:406 | -